# Cardiolipin Biosynthesis CL(18:1(11Z)/18:1(11Z)/18:2(9Z,12Z)/18:1(11Z)) (SMP0078757, PW079773)

Organism: Bos taurus
Category: Metabolic
Propagated by homology from PW029436

## Summary
Cardiolipin (CL) is an important component of the inner mitochondrial membrane where it constitutes about 20% of the total lipid composition. It is essential for the optimal function of numerous enzymes that are involved in mitochondrial energy metabolism. (Wikipedia) Cardiolipin biosynthesis occurs mainly in the mitochondria, but there also exists an alternative synthesis route for CDP-diacylglycerol that takes place in the endoplasmic reticulum. This second route may supplement this pathway. All membrane-localized enzymes are coloured dark green in the image. First, dihydroxyacetone phosphate (or glycerone phosphate) from glycolysis is used by the cytosolic enzyme glycerol-3-phosphate dehydrogenase [NAD(+)] to synthesize sn-glycerol 3-phosphate. Second, the mitochondrial outer membrane enzyme glycerol-3-phosphate acyltransferase esterifies an acyl-group to the sn-1 position of sn-glycerol 3-phosphate to form 1-acyl-sn-glycerol 3-phosphate (lysophosphatidic acid or LPA). Third, the enzyme 1-acyl-sn-glycerol-3-phosphate acyltransferase converts LPA into phosphatidic acid (PA or 1,2-diacyl-sn-glycerol 3-phosphate) by esterifying an acyl-group to the sn-2 position of the glycerol backbone. PA is then transferred to the inner mitochondrial membrane to continue cardiolipin synthesis. Fourth, magnesium-dependent phosphatidate cytidylyltransferase catalyzes the conversion of PA into CDP-diacylglycerol. Fifth, CDP-diacylglycerol--glycerol-3-phosphate 3-phosphatidyltransferase synthesizes phosphatidylglycerophosphate (PGP). Sixth, phosphatidylglycerophosphatase and protein-tyrosine phosphatase dephosphorylates PGP to form phosphatidylglycerol (PG). Last, cardiolipin synthase catalyzes the synthesis of cardiolipin by transferring a phosphatidyl group from a second CDP-diacylglycerol to PG. It requires a divalent metal cation cofactor.

## Reactions and transport
1. NADH + Dihydroxyacetone phosphate + Hydrogen Ion => NAD + Glycerol 3-phosphate; catalysed by Glycerol-3-phosphate dehydrogenase [NAD(+)], cytoplasmic (GPD1)
2. Glycerol 3-phosphate + cis-Vaccenoyl-CoA => Coenzyme A + LPA(18:1(11Z)/0:0); catalysed by Dihydroxyacetone phosphate acyltransferase (GNPAT)
3. LPA(18:1(11Z)/0:0) + cis-Vaccenoyl-CoA => Coenzyme A + PA(18:1(11Z)/18:1(11Z)); catalysed by 1-acyl-sn-glycerol-3-phosphate acyltransferase delta (AGPAT4)
4. Transport: PA(18:1(11Z)/18:1(11Z)) [Mitochondrial Outer Membrane] => PA(18:1(11Z)/18:1(11Z)) [Mitochondrial Inner Membrane]
5. Cytidine triphosphate + PA(18:1(11Z)/18:1(11Z)) => Pyrophosphate + CDP-DG(18:1(11Z)/18:1(11Z)); catalysed by Phosphatidate cytidylyltransferase 2 (CDS2); EC 2.7.7.41
6. CDP-DG(18:1(11Z)/18:1(11Z)) + Glycerol 3-phosphate => Cytidine monophosphate + PGP(18:1(11Z)/18:1(11Z)); catalysed by CDP-diacylglycerol--glycerol-3-phosphate 3-phosphatidyltransferase, mitochondrial (PGS1); EC 2.7.8.5
7. Water + PGP(18:1(11Z)/18:1(11Z)) => Phosphate + PG(18:1(11Z)/18:1(11Z)); catalysed by Protein tyrosine phosphatase, mitochondrial 1 (PTPMT1)
8. CDP-DG(18:2(9Z,12Z)/18:1(11Z)) + PG(18:1(11Z)/18:1(11Z)) => Cytidine monophosphate + CL(18:1(11Z)/18:1(11Z)/18:2(9Z,12Z)/18:1(11Z)); catalysed by CRLS1 protein (CRLS1)

## Linked pathways
Glycolysis via Dihydroxyacetone phosphate

## Proteins
Glycerol-3-phosphate dehydrogenase [NAD(+)], cytoplasmic (GPD1, Q5EA88); Phosphatidate cytidylyltransferase 2 (CDS2, A0JNC1); Dihydroxyacetone phosphate acyltransferase (GNPAT, A4IF87); CDP-diacylglycerol--glycerol-3-phosphate 3-phosphatidyltransferase, mitochondrial (PGS1, Q2KJ28); CRLS1 protein (CRLS1, A5PJS7); Protein tyrosine phosphatase, mitochondrial 1 (PTPMT1, Q2NKZ7); 1-acyl-sn-glycerol-3-phosphate acyltransferase delta (AGPAT4, Q5E9R2)

## Metabolites
CDP-DG(18:1(11Z)/18:1(11Z)); CDP-DG(18:2(9Z,12Z)/18:1(11Z)); CL(18:1(11Z)/18:1(11Z)/18:2(9Z,12Z)/18:1(11Z)); Coenzyme A; Cytidine monophosphate; Cytidine triphosphate; Dihydroxyacetone phosphate; Glycerol 3-phosphate; Hydrogen Ion; LPA(18:1(11Z)/0:0); NAD; NADH; PA(18:1(11Z)/18:1(11Z)); PG(18:1(11Z)/18:1(11Z)); PGP(18:1(11Z)/18:1(11Z)); Phosphate; Pyrophosphate; Water; cis-Vaccenoyl-CoA

## References
PMID 22409430